One subsystem of AGORA2 Lachnospiraceae bacterium 7 1 58FAA, a genome-scale metabolic model of Lachnospiraceae bacterium 7 1 58FAA, version 2.01: 13 reactions and 18 genes.
Reactions are grouped by the subsystem they have in other AGORA2 strains.

1. N-Acetylneuraminate lyase, EC 4.1.3.3
   N-acetylneuraminate → N-acetyl-D-mannosamine + Pyruvate  (cytoplasm)
   Genes: HMPREF0995_RS19010
   Rhea 23299; KEGG R01811; MetaNetX MNXR95296

2. N-Acetylglucosamine 2-Epimerase, EC 5.1.3.8
   N-acetyl-D-glucosamine ⇌ N-acetyl-D-mannosamine  (cytoplasm)
   Genes: HMPREF0995_RS03865 or HMPREF0995_RS19035
   KEGG R01207; MetaNetX MNXR95247

3. UDP-N-acetyl-D-glucosamine 2-epimerase (Hydrolysis), EC 3.2.1.183, 5.1.3.14, 5.1.3.7
   H2O + UDP-N-acetyl-alpha-D-glucosamine(2-) ⇌ N-acetyl-D-mannosamine + H+ + UDP  (cytoplasm)
   Genes: HMPREF0995_RS00665
   KEGG R00414; MetaNetX MNXR105025

4. N-Acetylglucosamine-6-Phosphate Deacetylase, EC 3.5.1.25
   N-acetyl-D-glucosamine 6-phosphate(2-) + H2O → Acetate + D-Glucosamine 6-phosphate  (cytoplasm)
   Genes: HMPREF0995_RS17430 or HMPREF0995_RS19000
   Rhea 22939; KEGG R02059; MetaNetX MNXR95528

5. Glucosamine-6-Phosphate Deaminase, EC 3.5.99.6
   D-Glucosamine 6-phosphate + H2O → D-Fructose 6-phosphate + Ammonium  (cytoplasm)
   Genes: HMPREF0995_RS17435 or HMPREF0995_RS19005 or HMPREF0995_RS24720
   Rhea 12175; KEGG R00765; MetaNetX MNXR99905

6. Glutamine-Fructose-6-Phosphate Transaminase, EC 2.6.1.16
   D-Fructose 6-phosphate + L-glutamine → D-Glucosamine 6-phosphate + L-glutamate  (cytoplasm)
   Genes: HMPREF0995_RS21640
   MetaNetX MNXR100107

7. Hexosaminidase, EC 3.2.1.52
   N,N-diacetylchitobiose + H2O ⇌ 2 N-acetyl-D-glucosamine  (cytoplasm)
   Genes: HMPREF0995_RS14230
   MetaNetX MNXR5635

8. UDP-N-Acetylglucosamine Diphosphorylase, EC 2.7.7.23
   N-Acetyl-D-glucosamine 1-phosphate + H+ + UTP → Diphosphate + UDP-N-acetyl-alpha-D-glucosamine(2-)  (cytoplasm)
   Genes: (HMPREF0995_RS14810 or HMPREF0995_RS22225) and (HMPREF0995_RS14810 or HMPREF0995_RS22225)
   MetaNetX MNXR105033

9. UDP-N-acetylglucosamine 2-epimerase, EC 5.1.3.14
   UDP-N-acetyl-alpha-D-glucosamine(2-) ⇌ UDP-N-acetyl-D-mannosamine  (cytoplasm)
   Genes: HMPREF0995_RS00665
   MetaNetX MNXR55976

10. beta-1,4-N-acetylmannosaminyltransferase, EC 2.4.1.187
   UDP-N-acetyl-D-mannosamine + Undecaprenyl diphospho N-acetyl-glucosamine ⇌ N-Acetyl-beta-D-mannosaminyl-1,4-N-acetyl-D- glucosaminyldiphosphoundecaprenol + H+ + UDP  (cytoplasm)
   Genes: HMPREF0995_RS05905
   MetaNetX MNXR71097

11. UDP-N-Acetylglucosamine 4-Epimerase, EC 5.1.3.7
   UDP-N-acetyl-alpha-D-glucosamine(2-) ⇌ UDP-N-acetyl-D-galactosamine(2-)  (cytoplasm)
   Genes: HMPREF0995_RS25535
   MetaNetX MNXR55978

12. UDP-N-acetylglucosamine 1-carboxyvinyltransferase (EC 2.5.1.7)
   Phosphoenolpyruvate + UDP-N-acetyl-alpha-D-glucosamine(2-) ⇌ phosphate + UDP-N-acetyl-3-O-(1-carboxyvinyl)-D-glucosamine  (cytoplasm)
   Genes: HMPREF0995_RS15765 or HMPREF0995_RS05750
   MetaNetX MNXR55980

13. UDPgalactopyranose mutase, EC 5.4.99.9
   UDP-D-galactose(2-) → UDP-D-galacto-1,4-furanose  (cytoplasm)
   Genes: HMPREF0995_RS10395
   MetaNetX MNXR55999

Subsystem: Aminosugar metabolism